One subsystem of The Consensus Genome-Scale Metabolic Model of Yeast (hongzhonglu/digital_cell_course), a genome-scale metabolic model of Saccharomyces cerevisiae S288C: 201 reactions and 88 genes.

1. (R,R)-butanediol transport
   (R,R)-2,3-butanediol [cytoplasm] ⇌ (R,R)-2,3-butanediol [extracellular]
   Evidence: PMID 10938079

2. 2-methylbutyl transport
   2-methylbutyl acetate [cytoplasm] → 2-methylbutyl acetate [extracellular]
   Evidence: PMID 10653746

3. 4-aminobutyrate transport
   gamma-aminobutyrate [extracellular] + H+ [extracellular] → gamma-aminobutyrate [cytoplasm] + H+ [cytoplasm]
   Genes: UGA4 or PUT4

4. 5-formyltetrahydrofolic acid transport
   5-formyltetrahydrofolic acid [extracellular] ⇌ 5-formyltetrahydrofolic acid [cytoplasm]
   Evidence: PMID 8573145

5. acetic ester transport
   ethyl acetate [cytoplasm] → ethyl acetate [extracellular]
   Evidence: PMID 10653746

6. adenine transport
   adenine [extracellular] + H+ [extracellular] → adenine [cytoplasm] + H+ [cytoplasm]
   Genes: FCY2 or FCY21 or FCY22

7. ammonia transport
   ammonium [extracellular] ⇌ ammonium [cytoplasm]
   Genes: ATO3 or MEP1 or MEP2 or MEP3
   Evidence: PMID 12966084

8. cytosine transport
   cytosine [extracellular] + H+ [extracellular] → cytosine [cytoplasm] + H+ [cytoplasm]
   Genes: FCY2 or FCY21 or FCY22 or TPN1

9. D-fructose transport
   D-fructose [extracellular] → D-fructose [cytoplasm]
   Genes: HXT15 or HXT7 or HXT6 or HXT3 or HXT13 or HXT10 or HXT4 or HXT1 or HXT5 or HXT8 or HXT9 or HXT16 or HXT2 or HXT17 or HXT11
   Note: equation curated (Issue #332)

10. D-mannose transport
   D-mannose [extracellular] + H+ [extracellular] → D-mannose [cytoplasm] + H+ [cytoplasm]
   Genes: HXT15 or HXT7 or HXT1 or HXT6 or HXT3 or HXT13 or HXT10 or HXT5 or HXT8 or HXT9 or HXT16 or HXT17 or HXT11

11. ethanolamine transport
   ethanolamine [extracellular] ⇌ ethanolamine [cytoplasm]
   Genes: HNM1
   Evidence: PMID 15201274

12. folic acid transport
   folate [extracellular] ⇌ folate [cytoplasm]
   Evidence: PMID 15215118

13. glucose transport
   D-glucose [extracellular] → D-glucose [cytoplasm]
   Genes: HXT15 or MPH2 or HXT7 or HXT6 or HXT3 or STL1 or HXT13 or HXT10 or HXT4 or HXT1 or HXT5 or HXT8 or HXT9 or HXT16 or MPH3 or GAL2 or HXT2 or HXT17 or HXT11 or CIN10
   Evidence: PMID 10618490

14. glutathione transport
   glutathione [extracellular] → glutathione [cytoplasm]
   Genes: OPT1
   Evidence: PMID 10788431

15. glycerol transport
   glycerol [extracellular] + H+ [extracellular] → glycerol [cytoplasm] + H+ [cytoplasm]
   Genes: STL1 or GUP1 or GUP2
   Evidence: PMID 15703210, 21623372

16. glycine transport
   H+ [extracellular] + L-glycine [extracellular] ⇌ H+ [cytoplasm] + L-glycine [cytoplasm]
   Genes: AGP1 or GAP1 or TAT2 or PUT4 or DIP5
   Evidence: PMID 9573211

17. guanine transport
   guanine [extracellular] + H+ [extracellular] ⇌ guanine [cytoplasm] + H+ [cytoplasm]
   Genes: FCY2 or FCY21 or FCY22

18. inositol transport
   H+ [extracellular] + myo-inositol [extracellular] → H+ [cytoplasm] + myo-inositol [cytoplasm]
   Genes: ITR1 or ITR2

19. iron (II) transport
   iron(2+) [extracellular] → iron(2+) [cytoplasm]
   Genes: FET4 or FET3
   Evidence: PMID 9115232

20. isoamyl acetate transport
   isoamyl acetate [cytoplasm] → isoamyl acetate [extracellular]
   Evidence: PMID 10653746

21. isobutyl acetate transport
   isobutyl acetate [cytoplasm] → isobutyl acetate [extracellular]
   Evidence: PMID 10653746

22. L-alanine transport
   H+ [extracellular] + L-alanine [extracellular] ⇌ H+ [cytoplasm] + L-alanine [cytoplasm]
   Genes: AGP1 or GAP1 or PUT4 or DIP5
   Evidence: PMID 7495881, 9489675

23. L-arganine transport
   H+ [extracellular] + L-arginine [extracellular] ⇌ H+ [cytoplasm] + L-arginine [cytoplasm]
   Genes: CAN1 or GAP1 or ALP1

24. L-asparagine transport
   H+ [extracellular] + L-asparagine [extracellular] ⇌ H+ [cytoplasm] + L-asparagine [cytoplasm]
   Genes: AGP1 or GNP1 or GAP1 or DIP5
   Evidence: PMID 8660458

25. L-aspartate transport
   H+ [extracellular] + L-aspartate [extracellular] ⇌ H+ [cytoplasm] + L-aspartate [cytoplasm]
   Genes: AGP3 or GAP1 or DIP5

26. L-cystine transport
   H+ [extracellular] + L-cysteine [extracellular] ⇌ H+ [cytoplasm] + L-cysteine [cytoplasm]
   Genes: BAP2 or TAT1 or AGP1 or BAP3 or GNP1 or GAP1 or TAT2
   Evidence: PMID 9573211

27. L-glutamate transport
   H+ [extracellular] + L-glutamate [extracellular] ⇌ H+ [cytoplasm] + L-glutamate [cytoplasm]
   Genes: AGP1 or AGP3 or GAP1 or DIP5

28. L-glutamine transport
   H+ [extracellular] + L-glutamine [extracellular] ⇌ H+ [cytoplasm] + L-glutamine [cytoplasm]
   Genes: AGP1 or GNP1 or GAP1 or DIP5

29. L-isoleucine transport
   H+ [extracellular] + L-isoleucine [extracellular] ⇌ H+ [cytoplasm] + L-isoleucine [cytoplasm]
   Genes: BAP2 or TAT1 or AGP1 or BAP3 or GAP1

30. L-leucine transport
   H+ [extracellular] + L-leucine [extracellular] ⇌ H+ [cytoplasm] + L-leucine [cytoplasm]
   Genes: BAP2 or TAT1 or AGP1 or BAP3 or GNP1 or GAP1

31. L-methionine transport
   H+ [extracellular] + L-methionine [extracellular] ⇌ H+ [cytoplasm] + L-methionine [cytoplasm]
   Genes: BAP2 or AGP1 or BAP3 or GNP1 or MUP1 or MUP3 or GAP1

32. L-phenylalanine transport
   H+ [extracellular] + L-phenylalanine [extracellular] ⇌ H+ [cytoplasm] + L-phenylalanine [cytoplasm]
   Genes: BAP2 or AGP1 or BAP3 or GAP1 or TAT2

33. L-proline transport
   H+ [extracellular] + L-proline [extracellular] ⇌ H+ [cytoplasm] + L-proline [cytoplasm]
   Genes: GAP1 or PUT4

34. L-serine transport
   H+ [extracellular] + L-serine [extracellular] ⇌ H+ [cytoplasm] + L-serine [cytoplasm]
   Genes: AGP1 or GNP1 or AGP3 or GAP1 or DIP5 or TMS1

35. L-threonine transport
   H+ [extracellular] + L-threonine [extracellular] ⇌ H+ [cytoplasm] + L-threonine [cytoplasm]
   Genes: AGP1 or GNP1 or GAP1
   Evidence: PMID 9489675

36. L-tryptophan transport
   H+ [extracellular] + L-tryptophan [extracellular] ⇌ H+ [cytoplasm] + L-tryptophan [cytoplasm]
   Genes: BAP2 or TAT1 or BAP3 or GAP1 or TAT2
   Evidence: PMID 9573211

37. L-tyrosine transport
   H+ [extracellular] + L-tyrosine [extracellular] ⇌ H+ [cytoplasm] + L-tyrosine [cytoplasm]
   Genes: BAP2 or TAT1 or AGP1 or BAP3 or GAP1 or TAT2

38. L-valine transport
   H+ [extracellular] + L-valine [extracellular] ⇌ H+ [cytoplasm] + L-valine [cytoplasm]
   Genes: BAP2 or TAT1 or AGP1 or BAP3 or GAP1

39. maltose transport
   H+ [extracellular] + maltose [extracellular] → H+ [cytoplasm] + maltose [cytoplasm]
   Genes: MAL31 or MPH2 or MAL11 or MPH3
   Evidence: PMID 7483839

40. phenethyl acetate transport
   phenethyl acetate [cytoplasm] → phenethyl acetate [extracellular]
   Evidence: PMID 10653746

41. phosphate transport
   H+ [extracellular] + phosphate [extracellular] ⇌ H+ [cytoplasm] + phosphate [cytoplasm]
   Genes: PHO89 or PHO87 or PHO90 or PHO84 or PHO91

42. potassium transport
   H+ [extracellular] + potassium [extracellular] ⇌ H+ [cytoplasm] + potassium [cytoplasm]
   Genes: NHX1 or TRK1
   Evidence: PMID 3043197

43. putrescine transport
   H+ [cytoplasm] + putrescine [extracellular] ⇌ H+ [extracellular] + putrescine [cytoplasm]
   Genes: TPO1 or TPO4
   Evidence: PMID 9920864

44. sodium proton antiporter
   H+ [extracellular] + sodium [cytoplasm] ⇌ H+ [cytoplasm] + sodium [extracellular]
   Genes: NHX1 or NHA1

45. spermidine transport
   H+ [cytoplasm] + spermidine [extracellular] ⇌ H+ [extracellular] + spermidine [cytoplasm]
   Genes: AGP2 or DUR3 or GAP1 or TPO1 or TPO4 or SAM3
   Evidence: PMID 17218313, 9920864

46. spermine transport
   H+ [cytoplasm] + spermine [extracellular] ⇌ H+ [extracellular] + spermine [cytoplasm]
   Genes: TPO2 or TPO1 or TPO4 or TPO3
   Evidence: PMID 9920864

47. sulfate uniport
   sulphate [extracellular] → sulphate [cytoplasm]
   Genes: SUL1 or SUL2

48. taurine transport
   taurine [cytoplasm] ⇌ taurine [extracellular]
   Evidence: PMID 8293962

49. uridine transport
   H+ [extracellular] + uridine [extracellular] → H+ [cytoplasm] + uridine [cytoplasm]
   Genes: FUI1
   Evidence: PMID 10827169

50. water diffusion
   H2O [extracellular] ⇌ H2O [cytoplasm]
   Genes: AQY2 or AQY1
   Evidence: PMID 9765289

51. 2-isopropylmalate transport
   2-isopropylmalate [cytoplasm] ⇌ 2-isopropylmalate [extracellular]

52. 2-methyl-1-butanol transport
   2-methylbutanol [cytoplasm] ⇌ 2-methylbutanol [extracellular]

53. 2-methylbutanal transport
   2-methylbutanal [cytoplasm] ⇌ 2-methylbutanal [extracellular]

54. 2-methylpropanal transport
   isobutyraldehyde [cytoplasm] ⇌ isobutyraldehyde [extracellular]

55. 2-phenylethanol transport
   2-phenylethanol [extracellular] ⇌ 2-phenylethanol [cytoplasm]

56. 3-methyl-oxopentanoate trasport
   (S)-3-methyl-2-oxopentanoate [extracellular] ⇌ (S)-3-methyl-2-oxopentanoate [cytoplasm]

57. 3-methylbutanal transport
   3-methylbutanal [cytoplasm] ⇌ 3-methylbutanal [extracellular]
   Note: MetaNetX ID curated (PR #220)

58. 4-aminobenzoate transport
   4-aminobenzoate [cytoplasm] ⇌ 4-aminobenzoate [extracellular]

59. 7,8-diaminononanoate transport
   7,8-diaminononanoate [extracellular] ⇌ 7,8-diaminononanoate [cytoplasm]

60. acetaldehyde transport
   acetaldehyde [extracellular] ⇌ acetaldehyde [cytoplasm]

61. citrate transport
   citrate [extracellular] ⇌ citrate [cytoplasm]

62. CO2 transport
   CO2 [cytoplasm] ⇌ CO2 [extracellular]

63. D-glucosamine 6-phosphate uniport
   alpha-D-glucosamine 6-phosphate [extracellular] ⇌ alpha-D-glucosamine 6-phosphate [cytoplasm]

64. deoxyadenosine transport
   2'-deoxyadenosine [extracellular] → 2'-deoxyadenosine [cytoplasm]

65. deoxycytidine transport
   deoxycytidine [extracellular] → deoxycytidine [cytoplasm]

66. deoxyguanosine transport
   2'-deoxyguanosine [extracellular] → 2'-deoxyguanosine [cytoplasm]

67. deoxyinosine transport
   2'-deoxyinosine [extracellular] → 2'-deoxyinosine [cytoplasm]

68. deoxyuridine transport
   2'-deoxyuridine [extracellular] → 2'-deoxyuridine [cytoplasm]
   Genes: FUI1

69. dTTP uniport
   dTTP [extracellular] ⇌ dTTP [cytoplasm]

70. ethanol transport
   ethanol [cytoplasm] ⇌ ethanol [extracellular]

71. myristate (n-C14:0) transport
   myristate [extracellular] ⇌ myristate [cytoplasm]

72. formate transport
   fumarate [extracellular] ⇌ fumarate [cytoplasm]

73. glycoaldehyde transport
   glycolaldehyde [extracellular] ⇌ glycolaldehyde [cytoplasm]

74. guanosine transport
   guanosine [extracellular] → guanosine [cytoplasm]

75. H+ diffusion
   H+ [extracellular] → H+ [cytoplasm]

76. hexadecanoate (n-C16:0) transport
   palmitate [extracellular] ⇌ palmitate [cytoplasm]
   Genes: FAT1

77. hexadecenoate (n-C16:1) transport
   palmitoleate [extracellular] ⇌ palmitoleate [cytoplasm]
   Genes: FAT1

78. hypoxanthine transport
   hypoxanthine [extracellular] ⇌ hypoxanthine [cytoplasm]

79. indole-3-acetaldehyde transport
   indol-3-ylacetaldehyde [cytoplasm] ⇌ indol-3-ylacetaldehyde [extracellular]

80. inosine transport
   inosine [extracellular] → inosine [cytoplasm]

81. isoamyl alcohol transport
   isoamylol [cytoplasm] ⇌ isoamylol [extracellular]

82. isobutyl alcohol transport
   isobutanol [cytoplasm] ⇌ isobutanol [extracellular]

83. L-arabinitol transport
   L-arabinitol [extracellular] ⇌ L-arabinitol [cytoplasm]

84. L-homoserine transport
   L-homoserine [extracellular] ⇌ L-homoserine [cytoplasm]

85. L-malate transport
   (S)-malate [extracellular] ⇌ (S)-malate [cytoplasm]

86. alpha-ketoglutarate/malate transporter
   (S)-malate [extracellular] + 2-oxoglutarate [cytoplasm] ⇌ (S)-malate [cytoplasm] + 2-oxoglutarate [extracellular]

87. 2-oxoglutarate transport
   2-oxoglutarate [extracellular] ⇌ 2-oxoglutarate [cytoplasm]

88. L-sorbose transport
   L-sorbose [extracellular] ⇌ L-sorbose [cytoplasm]
   Genes: HXT15 or HXT7 or HXT6 or HXT3 or HXT13 or HXT10 or HXT4 or HXT5 or HXT8 or HXT9 or HXT16 or HXT17 or HXT11

89. NMN transport
   NMN [extracellular] → NMN [cytoplasm]

90. O2 transport
   oxygen [extracellular] ⇌ oxygen [cytoplasm]

91. octadecanoate (n-C18:0) transport
   stearate [extracellular] ⇌ stearate [cytoplasm]
   Genes: FAT1

92. oxaloacetate transport
   oxaloacetate [cytoplasm] ⇌ oxaloacetate [extracellular]

93. oxidized glutathione uniport
   glutathione disulfide [extracellular] → glutathione disulfide [cytoplasm]
   Genes: OPT1

94. PAP uniport
   adenosine 3',5'-bismonophosphate [extracellular] ⇌ adenosine 3',5'-bismonophosphate [cytoplasm]

95. phenylacetaldehyde transport
   phenylacetaldehyde [cytoplasm] ⇌ phenylacetaldehyde [extracellular]

96. succinate transport
   succinate [extracellular] ⇌ succinate [cytoplasm]

97. thymidine transport
   thymidine [extracellular] ⇌ thymidine [cytoplasm]

98. tryptophol transport
   tryptophol [cytoplasm] ⇌ tryptophol [extracellular]

99. xanthine transport
   9H-xanthine [extracellular] ⇌ 9H-xanthine [cytoplasm]

100. xanthosine transport
   xanthosine [extracellular] → xanthosine [cytoplasm]

101. 14-demethyllanosterol transport
   14-demethyllanosterol [extracellular] ⇌ 14-demethyllanosterol [cytoplasm]

102. ergosta-5,7,22,24(28)-tetraen-3beta-ol transport
   ergosta-5,7,22,24(28)-tetraen-3beta-ol [extracellular] ⇌ ergosta-5,7,22,24(28)-tetraen-3beta-ol [cytoplasm]

103. octanoate (n-C8:0) transport
   octanoate [extracellular] ⇌ octanoate [cytoplasm]

104. decanoate (n-C10:0) transport
   decanoate [extracellular] ⇌ decanoate [cytoplasm]

105. laurate (n-C12:0) transport
   laurate [extracellular] ⇌ laurate [cytoplasm]
   Genes: FAT1

106. octadecenoate (n-C18:1) transport
   oleate [extracellular] ⇌ oleate [cytoplasm]
   Genes: FAT1

107. Sodium transport ATPase 5 (EC 3.6.3.7)
   ATP [cytoplasm] + H2O [cytoplasm] + sodium [cytoplasm] → ADP [cytoplasm] + H+ [cytoplasm] + phosphate [cytoplasm] + sodium [extracellular]
   Genes: ENA5 or ENA2 or ENA1
   Note: added after new annotation (PR #142)

108. Broad-range acid phosphatase DET1 (EC 3.1.3.-) (Decreased ergosterol transport protein 1)
   ATP [cytoplasm] + H2O [cytoplasm] + sterols [extracellular] ⇌ ADP [cytoplasm] + H+ [cytoplasm] + phosphate [cytoplasm] + sterols [cytoplasm]
   Genes: DET1 or YOL075C
   Note: added after new annotation (PR #142)

109. glycerol 2-phosphate(2-) transport
   glycerol 2-phosphate(2-) [extracellular] ⇌ glycerol 2-phosphate(2-) [cytoplasm]
   Note: added after the Biolog update (PR #149); bigg:GLYC2Ptex;glycerol 2-phosphate(2-)_P Source | MetaNetX ID curated (PR #220)

110. L-Threonine phosphate transport in via proton symport
   H+ [extracellular] + O-phospho-L-threonine [extracellular] ⇌ H+ [cytoplasm] + O-phospho-L-threonine [cytoplasm]
   Note: added after the Biolog update (PR #149); seed:rxn11407;O-phospho-L-threonine_P Source

111. Guanosine transport via proton symport
   H+ [extracellular] + guanosine 2'-monophosphate [extracellular] ⇌ H+ [cytoplasm] + guanosine 2'-monophosphate [cytoplasm]
   Note: added after the Biolog update (PR #149); guanosine 2'-monophosphate_P Source

112. Guanosine transport via proton symport(for 3'-GMP)
   H+ [extracellular] + 3'-GMP [extracellular] ⇌ H+ [cytoplasm] + 3'-GMP [cytoplasm]
   Note: added after the Biolog update (PR #149); 3'-GMP_P Source

113. 2-Phosphoglycolate transport in/out via proton symport
   H+ [extracellular] + 2-phosphoglycolate [extracellular] ⇌ H+ [cytoplasm] + 2-phosphoglycolate [cytoplasm]
   Note: added after the Biolog update (PR #149); seed:rxn05473;2-phosphoglycolate_P Source

114. cysteamine S-phosphate transport via proton symport
   cysteamine S-phosphate [extracellular] ⇌ cysteamine S-phosphate [cytoplasm]
   Note: added after the Biolog update (PR #149); cysteamine S-phosphate_P Source

115. 2-aminobutyrate transport
   H+ [extracellular] + 2-aminobutanoate [extracellular] ⇌ H+ [cytoplasm] + 2-aminobutanoate [cytoplasm]
   Note: added after the Biolog update (PR #149); 2-aminobutanoate_N Source

116. Uridine 2'-phosphate transport in via proton symport
   H+ [extracellular] + uridine 2'-phosphate [extracellular] ⇌ H+ [cytoplasm] + uridine 2'-phosphate [cytoplasm]
   Note: added after the Biolog update (PR #149); seed:rxn11403;uridine 2'-phosphate_P Source

117. 3'-UMP transport in via proton symport
   H+ [extracellular] + 3'-UMP [extracellular] ⇌ H+ [cytoplasm] + 3'-UMP [cytoplasm]
   Note: added after the Biolog update (PR #149); seed:rxn05480;3'-UMP_P Source

118. N-phosphocreatine transport
   H+ [extracellular] + N-phosphocreatine [extracellular] ⇌ H+ [cytoplasm] + N-phosphocreatine [cytoplasm]
   Note: added after the Biolog update (PR #149); N-phosphocreatine_P Source

119. creatinine transport
   H+ [extracellular] + creatinine [extracellular] ⇌ H+ [cytoplasm] + creatinine [cytoplasm]
   Note: added after the Biolog update (PR #149); N-phosphocreatine_P Source

120. L-arginine phosphate transport in/out via proton symport
   H+ [extracellular] + N(omega)-phospho-L-arginine [extracellular] ⇌ H+ [cytoplasm] + N(omega)-phospho-L-arginine [cytoplasm]
   Note: added after the Biolog update (PR #149); seed:rxn05502;N(omega)-phospho-L-arginine_P Source

121. Tripolyphosphate transport in via proton symport
   H+ [extracellular] + triphosphate [extracellular] ⇌ H+ [cytoplasm] + triphosphate [cytoplasm]
   Note: added after the Biolog update (PR #149); seed:rxn05717;triphosphate_P Source

122. Cytidine- 2'- Monophosphate transport in via proton symport
   H+ [extracellular] + cytidine 2'-phosphate [extracellular] ⇌ H+ [cytoplasm] + cytidine 2'-phosphate [cytoplasm]
   Note: added after the Biolog update (PR #149); seed:rxn05724;cytidine 2'-phosphate_P Source

123. 2',3'-Cyclic UMP transport in via proton symport
   H+ [extracellular] + 2',3'-cyclic UMP [extracellular] ⇌ H+ [cytoplasm] + 2',3'-cyclic UMP [cytoplasm]
   Note: added after the Biolog update (PR #149); seed:rxn11402;2',3'-cyclic UMP_P Source

124. 3-Sulfino-L-alanine transport via proton antiport
   H+ [extracellular] + 3-sulfino-L-alanine [extracellular] ⇌ H+ [cytoplasm] + 3-sulfino-L-alanine [cytoplasm]
   Note: added after the Biolog update (PR #149); seed:rxn12567;3-sulfino-L-alanine_S Source

125. 3AMP transport via diffusion (extracellular to periplasm)
   3'-AMP [extracellular] ⇌ 3'-AMP [cytoplasm]
   Note: added after the Biolog update (PR #149); seed:rxn07973;3'-AMP_P Source

126. Palatinose transport in via proton symport
   H+ [extracellular] + 6-O-alpha-D-glucopyranosyl-D-fructofuranose [extracellular] ⇌ H+ [cytoplasm] + 6-O-alpha-D-glucopyranosyl-D-fructofuranose [cytoplasm]
   Note: added after the Biolog update (PR #149); seed:rxn05629;6-O-alpha-D-glucopyranosyl-D-fructofuranose_C Source

127. Acetylcysteine transport via proton symport
   H+ [extracellular] + N-acetyl-L-cysteine [extracellular] ⇌ H+ [cytoplasm] + N-acetyl-L-cysteine [cytoplasm]
   Note: added after the Biolog update (PR #149); seed:rxn12528;N-acetyl-L-cysteine_S Source

128. etrathionate transport via diffusion
   tetrathionate [extracellular] ⇌ tetrathionate [cytoplasm]
   Note: added after the Biolog update (PR #149); bigg:TETtex;tetrathionate_S Source

129. 5-Dehydro-D-gluconate transport via proton symport
   H+ [extracellular] + 5-dehydro-D-gluconate [extracellular] ⇌ H+ [cytoplasm] + 5-dehydro-D-gluconate [cytoplasm]
   Note: added after the Biolog update (PR #149); rhea:28819;5-dehydro-D-gluconate_C Source

130. 2',3'-Cyclic CMP transport in via proton symport
   H+ [extracellular] + 2',3'-cyclic CMP [extracellular] ⇌ H+ [cytoplasm] + 2',3'-cyclic CMP [cytoplasm]
   Note: added after the Biolog update (PR #149); seed:rxn11401;2',3'-cyclic CMP_P Source

131. Methanol diffusion
   methanol [cytoplasm] → methanol [extracellular]
   Note: added after the Biolog update (PR #149); rhea:34871;methyl alpha-D-glucopyranoside_C Source

132. alpha-Methyl-D-glucoside transport via proton symport
   H+ [extracellular] + methyl alpha-D-glucopyranoside [extracellular] ⇌ H+ [cytoplasm] + methyl alpha-D-glucopyranoside [cytoplasm]
   Note: added after the Biolog update (PR #149); seed:rxn12524;methyl alpha-D-glucopyranoside_C Source | MetaNetX ID curated (PR #220)

133. D-tagatose uptake via diffusion
   D-tagatose [extracellular] ⇌ D-tagatose [cytoplasm]
   Genes: HXT15 or HXT7 or HXT6 or HXT3 or HXT13 or HXT10 or HXT4 or HXT1 or HXT5 or HXT8 or HXT9 or HXT16 or HXT2 or HXT17 or HXT11
   Note: added after the Biolog update (PR #149); D-tagatose_C Source

134. glycerol 1-phosphate transport
   glycerol 1-phosphate [extracellular] ⇌ glycerol 1-phosphate [cytoplasm]
   Note: added after the Biolog update (PR #149); glycerol 1-phosphate_P Source

135. D-O-Phosphoserine transport in/out via proton symport
   H+ [extracellular] + O-phosphonatooxy-D-serine(2-) [extracellular] ⇌ H+ [cytoplasm] + O-phosphonatooxy-D-serine(2-) [cytoplasm]
   Note: added after the Biolog update (PR #149); seed:rxn05639;O-phosphonatooxy-D-serine(2-)_P Source

136. L-Cysteate transport via proton symport
   H+ [extracellular] + L-cysteate [extracellular] ⇌ H+ [cytoplasm] + L-cysteate [cytoplasm]
   Note: added after the Biolog update (PR #149); seed:rxn12602;L-cysteate_S Source

137. 2-Hydroxyethanesulfonate transport via proton symport
   H+ [extracellular] + 2-hydroxyethane-1-sulfonate [extracellular] ⇌ H+ [cytoplasm] + 2-hydroxyethane-1-sulfonate [cytoplasm]
   Note: added after the Biolog update (PR #149); seed:rxn12535;2-hydroxyethane-1-sulfonate_S Source

138. 3-Oxalomalate transport via proton symport
   H+ [extracellular] + 3-oxalomalate(3-) [extracellular] ⇌ H+ [cytoplasm] + 3-oxalomalate(3-) [cytoplasm]
   Note: added after the Biolog update (PR #149); seed:rxn12545;3-oxalomalate(3-)_C Source

139. N-Acetylmethionine transport via proton symport
   H+ [extracellular] + N(alpha)-acetyl-L-methionine [extracellular] ⇌ H+ [cytoplasm] + N(alpha)-acetyl-L-methionine [cytoplasm]
   Note: added after the Biolog update (PR #149); seed:rxn12570;N(alpha)-acetyl-L-methionine_S Source

140. Phosphotyrosine transport via proton symport
   H+ [extracellular] + O(4)-phospho-L-tyrosine [extracellular] ⇌ H+ [cytoplasm] + O(4)-phospho-L-tyrosine [cytoplasm]
   Note: added after the Biolog update (PR #149); seed:rxn12580;O(4)-phospho-L-tyrosine_P Source

141. thymidine 3-monophosphate transport
   thymidine 3'-monophosphate [extracellular] ⇌ thymidine 3'-monophosphate [cytoplasm]
   Note: added after the Biolog update (PR #149); thymidine 3'-monophosphate_P Source

142. thymidine 5-monophosphate transport
   thymidine 5'-monophosphate [extracellular] ⇌ thymidine 5'-monophosphate [cytoplasm]
   Note: added after the Biolog update (PR #149); thymidine 5'-monophosphate_P Source

143. 23cGMP transport via diffusion (extracellular to periplasm)
   2',3'-cyclic GMP [extracellular] ⇌ 2',3'-cyclic GMP [cytoplasm]
   Note: added after the Biolog update (PR #149); seed:rxn07927;2',3'-cyclic GMP_P Source

144. D-Glycerate 2-phosphate transport in/out via proton symport
   H+ [extracellular] + 2-phospho-D-glyceric acid [extracellular] ⇌ 2-phospho-D-glyceric acid [cytoplasm] + H+ [cytoplasm]
   Note: added after the Biolog update (PR #149); seed:rxn05474;2-phospho-D-glyceric acid_P Source

145. 3-Phospho-D-glycerate transport in/out via proton symport
   H+ [extracellular] + 3-phosphonato-D-glycerate(3-) [extracellular] ⇌ 3-phosphonato-D-glycerate(3-) [cytoplasm] + H+ [cytoplasm]
   Note: added after the Biolog update (PR #149); seed:rxn05479;3-phosphonato-D-glycerate(3-)_P Source

146. D-glucose 1-phosphate transport via diffusion
   D-glucose 1-phosphate [extracellular] ⇌ D-glucose 1-phosphate [cytoplasm]
   Note: added after the Biolog update (PR #149); seed:rxn08545;D-glucose 1-phosphate_P Source

147. carbamoyl phosphate nuclear transport via diffusion
   carbamoyl phosphate [extracellular] ⇌ carbamoyl phosphate [cytoplasm]
   Note: added after the Biolog update (PR #149); seed:rxn09823;carbamoyl phosphate_P Source

148. O-Phospho-L-serine transport in via proton symport
   H+ [extracellular] + 3-phospho-serine [extracellular] ⇌ 3-phospho-serine [cytoplasm] + H+ [cytoplasm]
   Note: added after the Biolog update (PR #149); seed:rxn05640;3-phospho-serine_P Source

149. GMP transport via proton symport
   H+ [extracellular] + GMP [extracellular] ⇌ GMP [cytoplasm] + H+ [cytoplasm]
   Note: added after the Biolog update (PR #149); seed:rxn05471;GMP_P Source

150. myo-inositol phosphate transport via diffusion (extracellular to periplasm)
   myo-inositol hexakisphosphate [extracellular] ⇌ myo-inositol hexakisphosphate [cytoplasm]
   Note: added after the Biolog update (PR #149); seed:rxn08925;myo-inositol hexakisphosphate_P Source

151. D-glucose 6-phosphate transport
   D-glucose 6-phosphate [extracellular] ⇌ D-glucose 6-phosphate [cytoplasm]
   Note: added after the Biolog update (PR #149); bigg:G6Ptex;D-glucose 6-phosphate_P Source | MetaNetX ID curated (PR #220)

152. UMP transport
   UMP [extracellular] ⇌ UMP [cytoplasm]
   Note: added after the Biolog update (PR #149); rhea:27926;UMP_P Source

153. Phosphoenolpyruvate transport in via proton symport
   H+ [extracellular] + phosphoenolpyruvate [extracellular] ⇌ H+ [cytoplasm] + phosphoenolpyruvate [cytoplasm]
   Note: added after the Biolog update (PR #149); seed:rxn05630;phosphoenolpyruvate_P Source

154. Mannose 6-phosphate transport via diffusion (extracellular to periplasm)
   D-mannose 6-phosphate [extracellular] ⇌ D-mannose 6-phosphate [cytoplasm]
   Note: added after the Biolog update (PR #149); seed:rxn08880;D-mannose 6-phosphate_P Source

155. O-Phosphoryl-Ethanolamine transport in via proton symport
   H+ [extracellular] + O-phosphoethanolamine [extracellular] ⇌ H+ [cytoplasm] + O-phosphoethanolamine [cytoplasm]
   Genes: DNF2
   Note: added after the Biolog update (PR #149); seed:rxn05716;O-phosphoethanolamine_P Source

156. 6-Phospho-D-gluconate transport in/out via proton symport
   H+ [extracellular] + 6-phospho-D-gluconate [extracellular] ⇌ 6-phospho-D-gluconate [cytoplasm] + H+ [cytoplasm]
   Note: added after the Biolog update (PR #149); seed:rxn05482;6-phospho-D-gluconate_P Source

157. MAN1P transport in/out via proton symport
   H+ [extracellular] + D-mannose 1-phosphate [extracellular] ⇌ D-mannose 1-phosphate [cytoplasm] + H+ [cytoplasm]
   Note: added after the Biolog update (PR #149); seed:rxn05609;D-mannose 1-phosphate_P Source

158. Pyrophosphate transport in via proton symport
   2 H+ [extracellular] + diphosphate [extracellular] ⇌ diphosphate [cytoplasm] + 2 H+ [cytoplasm]
   Note: added after the Biolog update (PR #149); seed:rxn11395;diphosphate_P Source

159. Choline phosphate intracellular transport
   choline phosphate [extracellular] ⇌ choline phosphate [cytoplasm]
   Note: added after the Biolog update (PR #149); choline phosphate_P Source

160. thiosulfate transport
   thiosulfate [extracellular] ⇌ thiosulfate [cytoplasm]
   Note: added after the Biolog update (PR #149); rhea:32807;thiosulfate_S Source

161. AMP transport in/out via proton symport
   H+ [extracellular] + AMP [extracellular] ⇌ AMP [cytoplasm] + H+ [cytoplasm]
   Note: added after the Biolog update (PR #149); seed:rxn05497;AMP_P Source

162. 23cAMP transport via diffusion (extracellular to periplasm)
   2',3'-cyclic AMP [extracellular] ⇌ 2',3'-cyclic AMP [cytoplasm]
   Note: added after the Biolog update (PR #149); seed:rxn07925;2',3'-cyclic AMP_P Source

163. Adenosine- 2'-Monophosphate transport in via proton symport
   H+ [extracellular] + adenosine 2'-phosphate [extracellular] ⇌ adenosine 2'-phosphate [cytoplasm] + H+ [cytoplasm]
   Note: added after the Biolog update (PR #149); seed:rxn05721;CMP_P Source

164. CMP transport in/out via proton symport
   H+ [extracellular] + CMP [extracellular] ⇌ CMP [cytoplasm] + H+ [cytoplasm]
   Note: added after the Biolog update (PR #149); seed:rxn05525;CMP_P Source

165. D-glucosamine transport via diffusion (extracellular to periplasm)
   D-Glucosamine [extracellular] ⇌ D-Glucosamine [cytoplasm]
   Note: added after the Biolog update (PR #149); seed:rxn08593;D-Glucosamine_C Source

166. Dihydroxyacetone transport via facilitated diffusion
   glycerone [extracellular] ⇌ glycerone [cytoplasm]
   Note: added after the Biolog update (PR #149); seed:rxn05532;glycerone_C Source

167. N-acetyl-L-glutamate transport
   N-acetyl-L-glutamate [extracellular] ⇌ N-acetyl-L-glutamate [cytoplasm]
   Note: added after the Biolog update (PR #149); N-acetyl-L-glutamate_N Source

168. Lipoamide transport via proton symport
   H+ [extracellular] + lipoamide [extracellular] ⇌ H+ [cytoplasm] + lipoamide [cytoplasm]
   Note: added after the Biolog update (PR #149); seed:rxn12577;lipoamide_S Source

169. L-methionine S-oxide transport via diffusion (extracellular)
   L-Methionine S-oxide [extracellular] ⇌ L-Methionine S-oxide [cytoplasm]
   Note: added after the Biolog update (PR #149); seed:rxn08915;L-Methionine S-oxide_S Source

170. Cysteamine transport via proton antiport
   H+ [extracellular] + cysteamine [extracellular] ⇌ H+ [cytoplasm] + cysteamine [cytoplasm]
   Note: added after the Biolog update (PR #149); seed:rxn12622;cysteamine S-phosphate_P Source

171. Ca(2+) transport
   H+ [extracellular] + Ca(2+) [extracellular] ⇌ H+ [cytoplasm] + Ca(2+) [cytoplasm]
   Genes: SMF1
   Note: added for BiomassUpdate (PR #174)

172. chloride transport
   chloride [extracellular] ⇌ chloride [cytoplasm]
   Genes: BOR1
   Note: added for BiomassUpdate (PR #174)

173. Cu2(+) transport
   H+ [extracellular] + Cu2(+) [extracellular] ⇌ H+ [cytoplasm] + Cu2(+) [cytoplasm]
   Genes: SMF1
   Note: added for BiomassUpdate (PR #174)

174. Mn(2+) transport
   H+ [extracellular] + Mn(2+) [extracellular] ⇌ H+ [cytoplasm] + Mn(2+) [cytoplasm]
   Genes: ALR1
   Note: added for BiomassUpdate (PR #174)

175. Zn(2+) transport
   H+ [extracellular] + Zn(2+) [extracellular] ⇌ H+ [cytoplasm] + Zn(2+) [cytoplasm]
   Genes: ZRT1 or ZRT2
   Note: added for BiomassUpdate (PR #174)

176. Mg(2+) transport
   H+ [extracellular] + Mg(2+) [extracellular] ⇌ H+ [cytoplasm] + Mg(2+) [cytoplasm]
   Genes: HIP1 or ALR1
   Note: added for BiomassUpdate (PR #174)

177. ethyl hexanoate transport
   ethyl hexanoate [cytoplasm] ⇌ ethyl hexanoate [extracellular]
   Note: added for FA ester pathways (PR #190)

178. ethyl octanoate transport
   ethyl octanoate [cytoplasm] ⇌ ethyl octanoate [extracellular]
   Note: added for FA ester pathways (PR #190)

179. ethyl butanoate transport
   ethyl butanoate [cytoplasm] ⇌ ethyl butanoate [extracellular]
   Note: added for FA ester pathways (PR #190)

180. hexyl acetate transport
   hexyl acetate [cytoplasm] → hexyl acetate [extracellular]
   Note: added for FA ester pathways (PR #190)

181. ethyl decanoate transport
   ethyl decanoate [cytoplasm] → ethyl decanoate [extracellular]
   Note: added for FA ester pathways (PR #190)

182. propanal transport, cytosol
   propanal [cytoplasm] ⇌ propanal [extracellular]
   Note: added for FA ester pathways (PR #190)

183. 1-propyl alcohol transport, cytosol
   propanol [cytoplasm] ⇌ propanol [extracellular]
   Note: added for FA ester pathways (PR #190)

184. methional transport, cytosol
   methional [cytoplasm] ⇌ methional [extracellular]
   Note: added for FA ester pathways (PR #190)

185. methionol transport, cytosol
   methionol [cytoplasm] ⇌ methionol [extracellular]
   Note: added for FA ester pathways (PR #190)

186. (4-hydroxyphenyl)acetaldehyde transport, cytosol
   (4-hydroxyphenyl)acetaldehyde [cytoplasm] ⇌ (4-hydroxyphenyl)acetaldehyde [extracellular]
   Note: added for FA ester pathways (PR #190)

187. tyrosol transport, cytosol
   tyrosol [cytoplasm] ⇌ tyrosol [extracellular]
   Note: added for FA ester pathways (PR #190)

188. tyrosyl acetate transport
   tyrosyl acetate [cytoplasm] → tyrosyl acetate [extracellular]
   Note: added for FA ester pathways (PR #190)

189. methionyl acetate transport
   methionyl acetate [cytoplasm] → methionyl acetate [extracellular]
   Note: added for FA ester pathways (PR #190)

190. propyl acetate transport
   propyl acetate [cytoplasm] → propyl acetate [extracellular]
   Note: added for FA ester pathways (PR #190)

191. ethyl-(2S)-lactate transport
   ethyl (2S)-lactate [cytoplasm] ⇌ ethyl (2S)-lactate [extracellular]
   Note: Volatile esters and polyphosphate curation (PR #337)

192. ethyl-(2R)-lactate transport
   ethyl (2R)-lactate [cytoplasm] ⇌ ethyl (2R)-lactate [extracellular]
   Note: Volatile esters and polyphosphate curation (PR #337)

193. diethyl-succinate transport
   diethyl succinate [cytoplasm] ⇌ diethyl succinate [extracellular]
   Note: Volatile esters and polyphosphate curation (PR #337)

194. monoethyl-succinate transport
   monoethyl succinate [cytoplasm] ⇌ monoethyl succinate [extracellular]
   Note: Volatile esters and polyphosphate curation (PR #337)

195. ethyl-benzoate transport
   ethyl benzoate [cytoplasm] ⇌ ethyl benzoate [extracellular]
   Note: Volatile esters and polyphosphate curation (PR #337)

196. ethyl-pyruvate transport
   ethyl pyruvate [cytoplasm] ⇌ ethyl pyruvate [extracellular]
   Note: Volatile esters and polyphosphate curation (PR #337)

197. benzyl-acetate transport
   benzyl acetate [cytoplasm] ⇌ benzyl acetate [extracellular]
   Note: Volatile esters and polyphosphate curation (PR #337)

198. ethyl-isobutyrate transport
   ethyl isobutyrate [cytoplasm] ⇌ ethyl isobutyrate [extracellular]
   Note: Volatile esters and polyphosphate curation (PR #337)

199. ethyl-2-methylbutyrate transport
   ethyl 2-methylbutyrate [cytoplasm] ⇌ ethyl 2-methylbutyrate [extracellular]
   Note: Volatile esters and polyphosphate curation (PR #337)

200. choline transport
   choline [extracellular] + H+ [extracellular] → choline [cytoplasm] + H+ [cytoplasm]
   Genes: HNM1

201. Protein PNS1 (pH nine-sensitive protein 1)
   choline [cytoplasm] ⇌ choline [extracellular]
   Genes: PNS1
   Note: added after new annotation (PR #142)

Genes: UGA4, PUT4, FCY2, FCY21, FCY22, ATO3, MEP1, MEP2, MEP3, HNM1, TPN1, HXT15, HXT7, HXT6, HXT3, HXT13, HXT10, HXT4, HXT1, HXT5, HXT8, HXT9, HXT16, HXT2, HXT17, HXT11, MPH2, STL1, MPH3, GAL2, CIN10, OPT1, GUP1, GUP2, AGP1, GAP1, TAT2, DIP5, ITR1, ITR2, FET4, FET3, CAN1, ALP1, GNP1, AGP3, BAP2, TAT1, BAP3, MUP1, MUP3, TMS1, MAL31, MAL11, PHO89, PHO87, PHO90, PHO84, PHO91, NHX1, TRK1, TPO1, TPO4, NHA1, AGP2, DUR3, SAM3, TPO2, TPO3, SUL1, SUL2, FUI1, AQY2, AQY1, FAT1, ENA5, ENA2, ENA1, DET1, YOL075C, PNS1, DNF2, SMF1, BOR1, ALR1, ZRT1, ZRT2, HIP1

Subsystem: Transport [c, e]